Citric Acid Cycle in an organism or community that the file does not name
Subsystem of SRR9275262.asm1 (Gibbons-Lab/2021_microbiome_course_data), a genome-scale metabolic model of an organism or community that the file does not name. It holds 15 reactions and 15 genes.
The model file names no subsystems; reactions are grouped by the subsystem or pathway that their identifiers have in BiGG, VMH, KEGG or MetaCyc, so a group may be only a fragment of its pathway.

reaction | equation | compartment | EC | gene rule | PMID
FRD | FADH2 + Fumarate => FAD + Succinate | cytosol | 1.3.5.1 | k141_12_231 | -
Succinyl-CoA synthetase (ADP-forming) | ATP + CoA + Succinate <=> ADP + Phosphate + Succinyl-CoA | cytosol | 6.2.1.5 | k141_12_278 | -
Fumarate reductase | Fumarate + Menaquinol 8 => Menaquinone 8 + Succinate | cytosol | - | k141_12_231 | -
Fumarate reductase | 2-Demethylmenaquinol 8 + Fumarate => 2-Demethylmenaquinone 8 + Succinate | cytosol | 1.3.99.1 | k141_12_231 | -
Fumarase | Fumarate + H2O <=> L-Malate | cytosol | 4.2.1.2 | k141_143_180 or k141_72_142 | -
Malate dehydrogenase | L-Malate + NAD+ <=> H+ + NADH + Oxaloacetate | cytosol | 1.1.1.299, 1.1.1.37 | k141_145_29 | -
Citrate synthase | Acetyl-CoA + H2O + Oxaloacetate => Citrate + CoA + H+ | cytosol | 2.3.3.1, 2.3.3.16, 2.3.3.3 | k141_143_280 | -
Aconitate hydratase | Citrate <=> Isocitrate | cytosol | 4.2.1.3 | k141_143_278 or (k141_130_4 and k141_130_5) | -
Aconitase (half-reaction B, Isocitrate hydro-lyase) | Cis-Aconitate + H2O <=> Isocitrate | cytosol | 4.2.1.3 | k141_143_278 | -
Isocitrate dehydrogenase (NADP) | Isocitrate + NADP+ <=> 2-Oxoglutarate + CO2 + NADPH | cytosol | 1.1.1.42 | k141_143_279 | -
2-Oxogluterate dehydrogenase | 2-Oxoglutarate + CoA + NAD+ => CO2 + NADH + Succinyl-CoA | cytosol | 1.2.1.52, 1.2.4.2, 1.8.1.4, 2.3.1.61 | k141_12_226 | -
MNXR84838 | 2-Oxoglutarate + CoA + 2 Oxidized ferredoxin => CO2 + 2 Reduced ferredoxin + H+ + Succinyl-CoA | cytosol | - | k141_12_100 and k141_12_99 | -
2 oxoglutarate decarboxylase | 2-Oxoglutarate + H+ => CO2 + Succinic semialdehyde | cytosol | 4.1.1.71 | k141_98_100 | -
Aconitase (half-reaction A, Citrate hydro-lyase) | Citrate <=> Cis-Aconitate + H2O | cytosol | 4.2.1.3 | k141_143_278 | -
Succinate dehydrogenase | FADH2 + Fumarate => FAD + Succinate | cytosol | 1.3.5.1 | k141_12_231 or k141_36_57 | -

Genes: k141_143_278, k141_130_4, k141_130_5, k141_12_226, k141_143_280, k141_12_231, k141_143_180, k141_72_142, k141_143_279, k141_12_100, k141_12_99, k141_145_29, k141_98_100, k141_36_57, k141_12_278